Phenylalanine metabolism - Neisseria meningitidis 8013 (serogroup C)
KEGG pathway nmt00360
Organism: Neisseria meningitidis 8013 (serogroup C) (Prokaryotes > Bacteria > Betaproteobacteria > Neisseria)
Derived from the reference map by orthology, which does not show that the pathway is active here.
Class: Metabolism > Amino acid metabolism

## Reactions
  Phenylpyruvate <=> L-Phenylalanine. L-Phenylalanine + 2-Oxoglutarate <=> Phenylpyruvate + L-Glutamate (R00694, EC 2.6.1.1, 2.6.1.57, 2.6.1.9). Catalysed by aspartate aminotransferase: aspC (NMV_1887); histidinol-phosphate aminotransferase: hisC (NMV_0802); aromatic-amino-acid transaminase: tyrB (NMV_0692).
  D-Phenylalanine => Phenylpyruvate. D-Phenylalanine + H2O + Quinone <=> Phenylpyruvate + Ammonia + Hydroquinone (R01374, EC 1.4.5.1). Catalysed by D-amino-acid dehydrogenase: dadA (NMV_0193).
